Cysteine and methionine metabolism in Gardnerella vaginalis
Subsystem of 2702.149 (emmamglass/bacterialvaginosis_interactions), a genome-scale metabolic model of Gardnerella vaginalis. It holds 15 reactions and 17 genes.
The model file names no subsystems; reactions are grouped by the subsystem or pathway that their identifiers have in BiGG, VMH, KEGG or MetaCyc, so a group may be only a fragment of its pathway.
Identifiers like gvh:HMPREF9231_0552 are KEGG genes, often of other species, which seem to stand in for this genome's matching genes.

1. Serine Acetyltransferase (rxn27109_c), EC 2.3.1.30
   L-Serine + Acetyl-CoA <-> O-Acetyl-L-serine + CoA  (cytosol)
   Genes: gvh:HMPREF9231_0552 or mpl:Mpal_1220

2. Cysteine Synthase (rxn32343_c), EC 2.5.1.47, 2.5.1.65
   H2S + O-Acetyl-L-serine -> Acetate + L-Cysteine  (cytosol)
   Genes: gvh:HMPREF9231_0553 or pfla:Pflav_073950

3. CGT (rxn34671_c), EC 2.6.1.1, 2.6.1.3
   L-Glutamate + Mercaptopyruvate <-> 2-Oxoglutarate + L-Cysteine  (cytosol)
   Genes: gvh:HMPREF9231_1230

4. L-Cysteate:2-oxoglutarate aminotransferase (rxn33740_c), EC 2.6.1.1
   L-Cysteate + 2-Oxoglutarate <-> 3-Sulfopyruvate + L-Glutamate  (cytosol)
   Genes: gvh:HMPREF9231_1230

5. 3-Sulfino-L-Alanine:2-Oxoglutarate Aminotransferase (rxn33295_c), EC 2.6.1.1
   3-Sulfinoalanine + 2-Oxoglutarate <-> 3-Sulfinopyruvate + L-Glutamate  (cytosol)
   Genes: gvh:HMPREF9231_1230

6. 3-Mercaptolactate:NAD+ oxidoreductase (rxn02228_c), EC 1.1.1.27
   3-Mercaptolactate + NAD <-> Mercaptopyruvate + NADH + H+  (cytosol)
   Genes: gvg:HMPREF0421_20527 or gvh:HMPREF9231_0845

7. L-Serine hydro-lyase (deaminating) (rxn00426_c), EC 4.3.1.17
   L-Serine <-> Dehydroalanine + H2O  (cytosol)
   Genes: gvg:HMPREF0421_20456

8. 5'-methylthioadenosine nucleosidase (rxn30734_c), EC 3.2.2.16, 3.2.2.9
   5-Methylthioadenosine + H2O <-> 5-Methylthio-D-ribose + Adenine  (cytosol)
   Genes: gvg:HMPREF0421_20379 or gvg:HMPREF0421_20349

9. S-Adenosyl-L-homocysteine homocysteinylribohydrolase (rxn00143_c), EC 3.2.2.9
   H2O + S-Adenosyl-homocysteine <-> S-Ribosylhomocysteine + Adenine  (cytosol)
   Genes: gvg:HMPREF0421_20379 or gvg:HMPREF0421_20349

10. S-(5-deoxy-D-ribos-5-yl)-L-homocysteine homocysteine-lyase[(4S)-4,5-dihydroxypentan-2,3-dione-forming] (rxn14169_c), EC 4.4.1.21
   S-Ribosylhomocysteine -> N-(3-Oxododecanoyl)homoserine lactone + Homocysteine  (cytosol)
   Genes: gvg:HMPREF0421_20913

11. 5-Methyltetrahydrofolate:L-homocysteine S-methyltransferase (rxn35345_c), EC 2.1.1.13
   Homocysteine + 5-Methyltetrahydrofolate <-> Tetrahydrofolate + L-Methionine  (cytosol)
   Genes: daa:AKL17_2636

12. Methionine Adenosyltransferase (rxn28979_c), EC 2.5.1.6
   H2O + ATP + L-Methionine -> Phosphate + PPi + S-Adenosyl-L-methionine + H+  (cytosol)
   Genes: gvh:HMPREF9231_0802

13. DNA (cytosine-5-)-methyltransferase (rxn35283_c), EC 2.1.1.37
   DNA cytosine + S-Adenosyl-L-methionine <-> DNA 5-methylcytosine + S-Adenosyl-homocysteine + H+  (cytosol)
   Genes: ank:AnaeK_3948 or gvg:HMPREF0421_21313

14. ADENOSYLHOMOCYSTEINASE-RXN (rxn33400_c), EC 3.3.1.1
   H2O + S-Adenosyl-homocysteine <-> Homocysteine + Adenosine  (cytosol)
   Genes: gvg:HMPREF0421_20382

15. 5-Methyltetrahydropteroyltriglutamate---Homocysteine S-Methyltransferase (rxn35284_c), EC 2.1.1.14
   Homocysteine + 5-Methyltetrahydropteroyltri-L-glutamate -> L-Methionine + Tetrahydropteroyltri-L-glutamate  (cytosol)
   Genes: gvh:HMPREF9231_0819

Genes: gvh:HMPREF9231_0552, mpl:Mpal_1220, daa:AKL17_2636, gvg:HMPREF0421_20527, gvh:HMPREF9231_0845, gvg:HMPREF0421_20456, gvg:HMPREF0421_20379, gvg:HMPREF0421_20349, gvh:HMPREF9231_0553, pfla:Pflav_073950, gvh:HMPREF9231_0819, gvh:HMPREF9231_0802, gvg:HMPREF0421_20382, gvh:HMPREF9231_1230, ank:AnaeK_3948, gvg:HMPREF0421_21313, gvg:HMPREF0421_20913